One subsystem of 28133.90 (emmamglass/PATHGENN), a genome-scale metabolic model of Prevotella nigrescens: 11 reactions and 9 genes.
The model file names no subsystems; reactions are grouped by the subsystem or pathway that their identifiers have in BiGG, VMH, KEGG or MetaCyc, so a group may be only a fragment of its pathway.
Identifiers like pit:PIN17_A0569 are KEGG genes, often of other species, which seem to stand in for this genome's matching genes.

1. (E)-4-hydroxy-3-methylbut-2-en-1-yl-diphosphate:oxidized ferredoxin, EC 1.17.7.1
   2-C-methyl-D-erythritol2-4-cyclodiphosphate + 2 H+ + 2 Reducedferredoxin ⇌ H2O + 1-Hydroxy-2-methyl-2-butenyl 4-diphosphate + 2 Oxidizedferredoxin  (cytosol)
   Genes: pit:PIN17_A0569

2. (E)-4-hydroxy-3-methylbut-2-en-1-yl diphosphate reductase, EC 1.17.1.2
   1-Hydroxy-2-methyl-2-butenyl 4-diphosphate + NADH + H+ → DMAPP + H2O + NAD  (cytosol)
   Genes: pit:PIN17_A1862 or piv:NCTC13079_00754

3. (2E,6E)-farnesyl diphosphate synthetase, EC 2.5.1.1
   Isopentenyldiphosphate + DMAPP → PPi + H+ + Geranyldiphosphate  (cytosol)
   Genes: pit:PIN17_0225

4. (2E,6E)-farnesyl diphosphate synthase, EC 2.5.1.10
   Geranyldiphosphate + Isopentenyldiphosphate → PPi + H+ + Farnesyldiphosphate  (cytosol)
   Genes: pit:PIN17_0225

5. (2E,6E)-Farnesyl-Diphosphate:Isopentenyl-Diphosphate Farnesyltranstransferase (Adding 5 Isopentenyl Units), EC 2.5.1.90
   Farnesyldiphosphate + 5 Isopentenyldiphosphate → Farnesylfarnesylgeraniol + 5 PPi + 5 H+  (cytosol)
   Genes: pit:PIN17_A0529

6. Trans,Trans-Farnesyl-Diphosphate:Isopentenyl-Diphosphate Farnesyltranstransferase, EC 2.5.1.29
   Isopentenyldiphosphate + Farnesyldiphosphate → Geranylgeranyl diphosphate + PPi + H+  (cytosol)
   Genes: pit:PIN17_0225

7. (E)-4-hydroxy-3-methylbut-2-en-1-yl diphosphate reductase, EC 1.17.1.2
   NADPH + H+ + 1-Hydroxy-2-methyl-2-butenyl 4-diphosphate → Isopentenyldiphosphate + H2O + NADP  (cytosol)
   Genes: pit:PIN17_A1862 or piv:NCTC13079_00754

8. Di-Trans,Poly-Cis-Decaprenyl-Diphosphate:Isopentenyl-Diphosphate, EC 2.5.1.31
   trans,trans,cis-Geranylgeranyl diphosphate + 7 Isopentenyldiphosphate → 7 PPi + 7 H+ + Bactoprenyl diphosphate  (cytosol)
   Genes: pit:PIN17_A0683

9. 1-Deoxy-D-xylulose-5-phosphate isomeroreductase, EC 1.1.1.267
   2-C-methyl-D-erythritol4-phosphate + NADP ⇌ 1-deoxy-D-xylulose5-phosphate + NADPH + H+  (cytosol)
   Genes: pit:PIN17_A0148

10. 2-C-methyl-D-erythritol 2,4-cyclodiphosphate synthase, EC 4.6.1.12
   CMP + 2-C-methyl-D-erythritol2-4-cyclodiphosphate → 2-phospho-4--cytidine5-diphospho-2-C-methyl-D-erythritol  (cytosol)
   Genes: pit:PIN17_A0159

11. Cdp-Me Kinase, EC 2.7.1.148
   4--cytidine5-diphospho-2-C-methyl-D-erythritol + ATP ⇌ ADP + H+ + 2-phospho-4--cytidine5-diphospho-2-C-methyl-D-erythritol  (cytosol)
   Genes: pit:PIN17_0255

Subsystem: Terpenoid backbone biosynthesis